A KEGG organism pathway
Organism: Shigella sonnei Ss046 (Prokaryotes > Bacteria > Enterobacteria > Shigella)
The steps and any description are KEGG's general ones. This genome's genes are matched to them by orthology.

Reaction sequence 1:
1) Sulfate => Adenylyl sulfate. ATP + Sulfate <=> Diphosphate + Adenylyl sulfate (R00529, EC 2.7.7.4). Catalysed by sulfate adenylyltransferase subunit 1: cysN (SSON_2899); sulfate adenylyltransferase subunit 2: cysD (SSON_2900).
2) Adenylyl sulfate => 3'-Phosphoadenylyl sulfate. ATP + Adenylyl sulfate <=> ADP + 3'-Phosphoadenylyl sulfate (R00509, EC 2.7.1.25). Catalysed by adenylylsulfate kinase: cysC (SSON_2898).
3) 3'-Phosphoadenylyl sulfate => Sulfite. Thioredoxin + 3'-Phosphoadenylyl sulfate <=> Thioredoxin disulfide + Sulfite + Adenosine 3',5'-bisphosphate (R02021, EC 1.8.4.8). Catalysed by phosphoadenosine phosphosulfate reductase: cysH (SSON_2915).
4) Sulfite => Hydrogen sulfide. Hydrogen sulfide + 3 NADP+ + 3 H2O <=> Sulfite + 3 NADPH + 3 H+ (R00858, EC 1.8.1.2). Catalysed by sulfite reductase (NADPH) flavoprotein alpha-component: cysJ (SSON_2917); sulfite reductase (NADPH) hemoprotein beta-component: cysI (SSON_2916).

Further reactions:
Hydrogen sulfide => L-Cysteine. O-Acetyl-L-serine + Hydrogen sulfide <=> L-Cysteine + Acetate (R00897, EC 2.5.1.47). Catalysed by cysteine synthase: cysK (SSON_2503).

This pathway is Sulfur cycle - Shigella sonnei Ss046.
KEGG pathway ssn01320
Class: Pathway map

Sulfur is one of the six most common chemical elements CHNOPS that constitute living organisms. This map shows a biogeochemical cycle of sulfur compounds and how different microorganisms are responsible for chemical transformations under different environments including atmospheric, hydrospheric and lithospheric environments. Details of chemical reactions and responsible enzymes are shown in map00920 for Sulfur metabolism. Here chemical transformations are represented by KEGG modules, including sulfur reduction from elemental sulfur to hydrogen sulfide by sulfur-reducing bacteria and archaea, sulfide oxidation from hydrogen sulfide to elemental sulfur by sulfur-oxidizing phototrophs, sulfur oxidataion from thiosulfate to sulfate by sulfur-oxidizing chemotrophs, dissimilatory sulfate reduction by sulfate-reducing bacteria and archaea, and assimilatory sulfate reduction by both prokaryotes and eukaryotes excluding animals.

Modules complete in this genome:
Cysteine biosynthesis, serine => cysteine (M00021)
Assimilatory sulfate reduction, sulfate => H2S (M00176)
